Aromatic Compound degradation in an organism or community that the file does not name
Subsystem of P2_G9 (Mvgnu/glyclact), a genome-scale metabolic model of an organism or community that the file does not name. It holds 7 reactions and 1 gene.
The model file names no subsystems; reactions are grouped by the subsystem or pathway that their identifiers have in BiGG, VMH, KEGG or MetaCyc, so a group may be only a fragment of its pathway.

1. Benzyl alcohol dehydrogenase, EC 1.1.1.1, 1.1.1.21, 1.1.1.90
   Benzyl alcohol + Nicotinamide adenine dinucleotide <=> Benzaldehyde + H+ + Nicotinamide adenine dinucleotide - reduced  (cytosol)

2. Benzylsuccinate synthase, EC 4.1.99.11
   Fumarate + Toluene <=> Benzylsuccinate  (cytosol)

3. Benzylsuccinate CoA-transferase, EC 2.8.3.15
   Benzylsuccinate + Succinyl-CoA <=> Benzylsuccinyl-CoA + Succinate  (cytosol)

4. Benzylsuccinyl-CoA dehydrogenase
   Benzylsuccinyl-CoA + Flavin adenine dinucleotide oxidized <=> Flavin adenine dinucleotide reduced + E-Phenylitaconyl-CoA  (cytosol)

5. Phenylitaconyl-CoA hydratase, EC 4.2.1.-
   H2O + E-Phenylitaconyl-CoA <=> (Hydroxymethylphenyl)succinyl-CoA  (cytosol)

6. 2-[hydroxy(phenyl)methyl]-succinyl-CoA dehydrogenase
   (Hydroxymethylphenyl)succinyl-CoA + Nicotinamide adenine dinucleotide <=> H+ + Nicotinamide adenine dinucleotide - reduced + O-Succinylbenzoyl-CoA  (cytosol)
   Genes: KEHDBFFF_02599

7. P-cresol methylhydroxylase / 4-hydroxybenzyl alcohol dehydrogenase(membrane bound, enzyme)
   4-Hydroxy-benzyl alcohol [periplasm] + Menaquinone 8 [cytosol] => 4-Hydroxybenzaldehyde [periplasm] + Menaquinol 8 [cytosol]